Halomonas_elongata_ModelV4 (EnuhBlaise/Halomonas-elongata-Genome-Scale-Model): Glutamate metabolism
Organism: Halomonas elongata
6 reactions and 11 genes.
The model file names no subsystems; reactions are grouped by the subsystem or pathway that their identifiers have in BiGG, VMH, KEGG or MetaCyc, so a group may be only a fragment of its pathway.

1. Glutaminase, EC 6.3.5.5
   L-Glutamine + H2O → L-Glutamate + Ammonium  (periplasm)
   Genes: fig_6666666_879901_peg_377

2. Glutamine synthetase, EC 6.3.1.2
   ATP + L-Glutamate + Ammonium → ADP + L-Glutamine + H+ + Phosphate  (cytosol)
   Genes: fig_6666666_879901_peg_1225 or fig_6666666_879901_peg_3690 or fig_6666666_879901_peg_3702 or fig_6666666_879901_peg_818

3. Glutamate synthase  NADH2, EC 1.4.1.14
   2-Oxoglutarate + L-Glutamine + H+ + NADH → 2 L-Glutamate + NAD+  (cytosol)
   Genes: fig_6666666_879901_peg_2105

4. Glutamate Decarboxylase, EC 4.1.1.15
   L-Glutamate + H+ → 4-Aminobutanoate + CO2  (cytosol)
   Genes: fig_6666666_879901_peg_3336

5. Glutamate dehydrogenase  NAD, EC 1.4.1.4
   L-Glutamate + H2O + NAD+ → 2-Oxoglutarate + H+ + NADH + Ammonium  (cytosol)
   Genes: fig_6666666_879901_peg_2175 or fig_6666666_879901_peg_3602

6. Glutamate synthase (NADPH), EC 1.4.1.13
   2-Oxoglutarate + L-Glutamine + H+ + NADPH → 2 L-Glutamate + NADP+  (cytosol)
   Genes: fig_6666666_879901_peg_2462 and fig_6666666_879901_peg_2463

Genes: fig_6666666_879901_peg_1225, fig_6666666_879901_peg_3690, fig_6666666_879901_peg_3702, fig_6666666_879901_peg_818, fig_6666666_879901_peg_3336, fig_6666666_879901_peg_2175, fig_6666666_879901_peg_3602, fig_6666666_879901_peg_377, fig_6666666_879901_peg_2105, fig_6666666_879901_peg_2462, fig_6666666_879901_peg_2463